Exchange and demand reactions in an organism or community that the file does not name
Subsystem of trainingModel (opencobra/cobratoolbox), a genome-scale metabolic model of an organism or community that the file does not name. It holds 222 reactions.

Boundary reactions, no compartment, both ways: H2O; ATP; O2; ADP; Phosphate; CO2; PPi; NH3; AMP; Pyruvate; Fe2+; L-Glutamate; 2-Oxoglutarate; H2O2; D-Glucose; Acetate; Manganese; Oxaloacetate; Glycine; L-Alanine; Succinate; Glyoxalate; L-Aspartate; Formate; Sulfate; L-Glutamine; L-Serine; Formaldehyde; Phosphoenolpyruvate; L-Tryptophan; L-Phenylalanine; H+; L-Tyrosine; Acetaldehyde; D-fructose-6-phosphate; Urea; Nitrite; Sucrose; D-glucose-6-phosphate; Glycerol-3-phosphate; Sulfite; D-Fructose; L-Cysteine; Glucose-1-phosphate; Glycerone-phosphate; Glycerol; ribose-5-phosphate; Glyceraldehyde3-phosphate; PRPP; D-Ribose; Fumarate; L-Leucine; Galactose; Methanol; Adenine; L-Malate; L-Asparagine; Citrate; D-Mannose; Glycolate; Acetoacetate; Xylose; L-Valine; Glycerone; L-Lactate; L-Threonine; 3-Phosphoglycerate; Gluconolactone; D-Ribulose5-phosphate; Acetone; Maltose; Oxalate; Adenosine; D-Arabinose; Methanamine; APS; Acetylphosphate; 4MOP; 1,3-Bisphospho-D-glycerate; CO; LACT; Nitrate; Butyrate; L-Sorbose; Palmitate; Brachiose; GLCN; Glycerate; HYXN; D-mannose-6-phosphate; H2; H2S; H2CO3; Inosine; Creatine; Mg; D-Ribulose; D-Lyxulose; Isocitrate; D-fructose-1,6-bisphosphate; Urate; Xylitol; D-Mannitol; L-Isoleucine; cis-Aconitate; indol; Ethanol; D-Lyxose; L-Cystine; (CH3)2NH; (CH3)3N; cAMP; D-Glyceraldehyde; Ribose 1-phosphate; 2-Phospho-D-glycerate; D-Mannose1-phosphate; 1-O-phosphonato-D-mannitol; deoxyribose-5-phosphate; N2; Creatinine; Sorbitol; Ethyl acetate; Nitrous oxide; phosphoserine; Hydracrylic acid; TRHL; D-mannitol-1-phosphate; D-Arabinose5-phosphate; 6-Phospho-D-galactose; 4-Hydroxy-2-oxoglutarate; 6-phospho-D-glucono-1-5-lactone; HCN; NH3; Maleate; Butanal; Cyanate; Methane; L-Iditol; (2R,3S,4S,5R)-Hexane-1,2,3,4,5,6-hexol; Thiocyanate; 2-Propanol; Glycylglycine; Citraconate; Dichloromethane; 2-Chlorobenzoate; 2-Fluorobenzoate; 3-Fluorobenzoate; 4-Chlorobenzoate; 4-Fluorobenzoate; D-Citramalate; (S)-2-Hydroxyglutarate.

Boundary reactions, no compartment, both ways: 3-Phosphonooxypyruvate; D-Galactono-1,4-lactone; D-Galactose 1-phosphate; Hydrazine; 4-Oxoglutaramate; Optal; 2-Hydroxybutyrate; n-Butanol; Ethylene; 2,4-Dichlorobenzoate; Dutch liquid; PCE; TCE; trans-1,2-Dichloroethene; cis-1,2-Dichloroethene; Chloroethylene; Tetrachloromethane; Sulfur dioxide; Chloroform; Vinylidene chloride; 1,2,3-Trichloropropane; 1,1,1,2-Tetrachloroethane; Fe2+; fe3; 1,1,1-Trichloroethane; 1,1-Dichloroethane; Chloroethane; 1,2-Dichloropropane; Hexachloroethane; 1,1,1,2,2-Pentachloro-ethane; 1,1,2-Trichloroethane; C80002; C80003; C80004; C80005; C80006; C80007; C80008; C80009; C80010; C80011; C80012; C80013; C80014; C80015; C80016; C80017; C80018; C80019; C80020; C80021; C80022; C80023; C80024; C80025; C80026; C80027; C80028; C80029; C80030; C80043; C80045; C80046; C80047; C80048; C80049; C80050; C80051; C80052; C80053; C80054; C80055.